Purine and Pyrimidine Biosynthesis in Achromobacter xylosoxidans
Subsystem of Achromobacter xylosoxidans GCA_034424885.1 (cristalzucsd/Achromobacter_xylosoxidans), a genome-scale metabolic model of Achromobacter xylosoxidans. It holds 27 reactions and 22 genes.
The model file names no subsystems; reactions are grouped by the subsystem or pathway that their identifiers have in BiGG, VMH, KEGG or MetaCyc, so a group may be only a fragment of its pathway.

reaction | equation | compartment | EC | gene rule | PMID
DHORTS: Dihydroorotase | (S)-Dihydroorotate + H2O <-> H+ + N-Carbamoyl-L-aspartate | cytoplasm | 3.5.2.3 | G_MDZ5687724__46__1 | -
OMPDC: Orotidine-5'-phosphate decarboxylase | H+ + Orotidine 5'-phosphate -> UMP + CO2 | cytoplasm | 4.1.1.23 | G_MDZ5688251__46__1 | -
ORPT: Orotate phosphoribosyltransferase | Orotidine 5'-phosphate + Diphosphate <-> 5-Phospho-alpha-D-ribose 1-diphosphate + Orotate | cytoplasm | 2.4.2.10 | G_MDZ5683983__46__1 | -
GLUPRT: Glutamine phosphoribosyldiphosphate amidotransferase | L-Glutamine + H2O + 5-Phospho-alpha-D-ribose 1-diphosphate -> Diphosphate + L-Glutamate + 5-Phospho-beta-D-ribosylamine | cytoplasm | 2.4.2.14 | G_MDZ5687396__46__1 or G_MDZ5687396__46__1 | -
PRAGSr: Phosphoribosylglycinamide synthase | ATP + Glycine + 5-Phospho-beta-D-ribosylamine <-> H+ + ADP + Phosphate + N1-(5-Phospho-D-ribosyl)glycinamide | cytoplasm | 6.3.4.13 | G_MDZ5689160__46__1 | -
GARFT: Phosphoribosylglycinamide formyltransferase | 10-Formyltetrahydrofolate + N1-(5-Phospho-D-ribosyl)glycinamide <-> H+ + 5,6,7,8-Tetrahydrofolate + N2-Formyl-N1-(5-phospho-D-ribosyl)glycinamide | cytoplasm | 2.1.2.2 | G_MDZ5684180__46__1 | -
PRFGS: Phosphoribosylformylglycinamidine synthase | ATP + L-Glutamine + H2O + N2-Formyl-N1-(5-phospho-D-ribosyl)glycinamide -> 2-(Formamido)-N1-(5-phospho-D-ribosyl)acetamidine + H+ + ADP + Phosphate + L-Glutamate | cytoplasm | 6.3.5.3 | G_MDZ5689502__46__1 or G_MDZ5689502__46__1 | -
PRAIS: Phosphoribosylaminoimidazole synthase | 2-(Formamido)-N1-(5-phospho-D-ribosyl)acetamidine + ATP -> 2 H+ + ADP + 5-amino-1-(5-phospho-D-ribosyl)imidazole + Phosphate | cytoplasm | 6.3.3.1 | G_MDZ5684372__46__1 | -
AIRC2: Phosphoribosylaminoimidazole carboxylase | 5-amino-1-(5-phospho-D-ribosyl)imidazole + ATP + Bicarbonate -> H+ + ADP + Phosphate + 5-phosphoribosyl-5-carboxyaminoimidazole | cytoplasm | 6.3.4.18 | G_MDZ5687548__46__1 | -
AIRC3: Phosphoribosylaminoimidazole carboxylase (mutase rxn) | 5-amino-1-(5-phospho-D-ribosyl)imidazole-4-carboxylate <-> 5-phosphoribosyl-5-carboxyaminoimidazole | cytoplasm | 5.4.99.18 | G_MDZ5687549__46__1 | -
AICART: Phosphoribosylaminoimidazolecarboxamide formyltransferase | 10-Formyltetrahydrofolate + 5-Amino-1-(5-Phospho-D-ribosyl)imidazole-4-carboxamide <-> 5,6,7,8-Tetrahydrofolate + 5-Formamido-1-(5-phospho-D-ribosyl)imidazole-4-carboxamide | cytoplasm | 2.1.2.3 | G_MDZ5687793__46__1 | -
IMPC: IMP cyclohydrolase | IMP + H2O <-> 5-Formamido-1-(5-phospho-D-ribosyl)imidazole-4-carboxamide | cytoplasm | 2.1.2.3, 3.5.4.10 | G_MDZ5687793__46__1 | -
GART: GAR transformylase-T | ATP + Formate + N1-(5-Phospho-D-ribosyl)glycinamide -> H+ + ADP + Phosphate + N2-Formyl-N1-(5-phospho-D-ribosyl)glycinamide | cytoplasm | 2.1.2.- | G_MDZ5683947__46__1 | -
DHORD2: Dihydoorotic acid dehydrogenase (quinone8) | (S)-Dihydroorotate + Ubiquinone-8 -> Ubiquinol-8 + Orotate | cytoplasm | - | G_MDZ5683639__46__1 | -
ASPCT: Aspartate carbamoyltransferase | L-Aspartate + Carbamoyl phosphate -> H+ + Phosphate + N-Carbamoyl-L-aspartate | cytoplasm | 2.1.3.2 | G_MDZ5689683__46__1 or G_MDZ5686917__46__1 | -
PRASCSi: Phosphoribosylaminoimidazolesuccinocarboxamide synthase | L-Aspartate + 5-amino-1-(5-phospho-D-ribosyl)imidazole-4-carboxylate + ATP -> H+ + ADP + Phosphate + (S)-2-[5-Amino-1-(5-phospho-D-ribosyl)imidazole-4-carboxamido]succinate | cytoplasm | 6.3.2.6 | G_MDZ5687552__46__1 | -
ADSL2r: Adenylosuccinate lyase | (S)-2-[5-Amino-1-(5-phospho-D-ribosyl)imidazole-4-carboxamido]succinate <-> 5-Amino-1-(5-Phospho-D-ribosyl)imidazole-4-carboxamide + Fumarate | cytoplasm | 4.3.2.2 | G_MDZ5686109__46__1 | -
ADSL1r: Adenylsuccinate lyase | N6-(1,2-Dicarboxyethyl)-AMP <-> Fumarate + AMP | cytoplasm | 4.3.2.2 | G_MDZ5686109__46__1 | -
DHORDfum: Fumarate dependent DHORD | (S)-Dihydroorotate + Fumarate -> Orotate + Succinate | cytoplasm | 1.3.98.1 | - | -
PNSPA: Purine Nucleoside Phorphoramidase | GMP-N-?-(N-?-acetyl lysine methyl ester) 5'-phosphoramidate + H2O -> N-?-acetyl lysine methyl ester + GMP | cytoplasm | - | G_MDZ5685717__46__1 | -
GMPR: GMP reductase | 2 H+ + GMP + NADPH -> IMP + Ammonium + NADP+ | cytoplasm | 1.7.1.7 | G_MDZ5685576__46__1 | -
IMPD: IMP dehydrogenase | IMP + NAD+ + H2O -> H+ + Xanthosine 5'-phosphate + NADH | cytoplasm | 1.1.1.205 | G_MDZ5685576__46__1 | -
GMPS2: GMP synthase | ATP + L-Glutamine + Xanthosine 5'-phosphate + H2O -> 2 H+ + Diphosphate + L-Glutamate + GMP + AMP | cytoplasm | 6.3.5.2 | G_MDZ5685575__46__1 | -
GMPS: GMP synthase | Ammonium + ATP + Xanthosine 5'-phosphate -> 2 H+ + Diphosphate + GMP + AMP | cytoplasm | 6.3.5.2 | G_MDZ5685575__46__1 | -
ADSS: Adenylosuccinate synthase | L-Aspartate + IMP + GTP -> 2 H+ + Phosphate + GDP + N6-(1,2-Dicarboxyethyl)-AMP | cytoplasm | 6.3.4.4 | G_MDZ5685825__46__1 | -
DHORD5: Dihydroorotic acid (menaquinone-8) | (S)-Dihydroorotate + Menaquinone 8 -> Menaquinol 8 + Orotate | cytoplasm | - | - | -
CTPS2: CTP synthase (glutamine) | ATP + UTP + L-Glutamine + H2O -> 2 H+ + CTP + ADP + Phosphate + L-Glutamate | cytoplasm | 6.3.4.2 | G_MDZ5686203__46__1 | -

Genes: G_MDZ5687724__46__1, G_MDZ5688251__46__1, G_MDZ5683983__46__1, G_MDZ5687793__46__1, G_MDZ5685576__46__1, G_MDZ5687549__46__1, G_MDZ5686109__46__1, G_MDZ5683639__46__1, G_MDZ5685825__46__1, G_MDZ5689683__46__1, G_MDZ5686917__46__1, G_MDZ5685575__46__1, G_MDZ5689160__46__1, G_MDZ5689502__46__1, G_MDZ5687548__46__1, G_MDZ5687552__46__1, G_MDZ5685717__46__1, G_MDZ5684180__46__1, G_MDZ5683947__46__1, G_MDZ5687396__46__1, G_MDZ5686203__46__1, G_MDZ5684372__46__1